One subsystem of E. coli iJR904 (bioasp/meneco-pp), a genome-scale metabolic model of an organism or community that the file does not name: 45 reactions.
The model file names no subsystems; reactions are grouped by the subsystem or pathway that their identifiers have in BiGG, VMH, KEGG or MetaCyc, so a group may be only a fragment of its pathway.

- Gamma-butyrobetainyl-CoA + L-Carnitine <-> Gamma-butyrobetaine + L-Carnitinyl-CoA in the cytosol. Gamma-butyrobetainyl-CoA: carnitine CoA transferase (EC 2.8.3.21), no gene assigned.
- L-Carnitinyl-CoA <-> D-carnitinyl-CoA in the cytosol. Carnitine-CoA racemase (EC 5.1.1), no gene assigned.
- L-Carnitine + Crotonobetainyl-CoA <-> Crotonobetaine + L-Carnitinyl-CoA in the cytosol. Crotonobetainyl-CoA: carnitine CoA transferase (EC 2.8.3.21), no gene assigned.
- L-Carnitinyl-CoA <-> H2O + Crotonobetainyl-CoA in the cytosol. Carnityl-CoA dehydratse (EC 4.2.1.149), no gene assigned.
- ATP C10H12N5O13P3 + Coenzyme A + Crotonobetaine -> ADP C10H12N5O10P2 + Phosphate + Crotonobetainyl-CoA in the cytosol. Crotonobetaine-CoA Ligase, no gene assigned.
- ATP C10H12N5O13P3 + Coenzyme A + L-Carnitine -> ADP C10H12N5O10P2 + L-Carnitinyl-CoA + Phosphate in the cytosol. Carnitine-CoA Ligase, no gene assigned.
- ATP C10H12N5O13P3 + Coenzyme A + crn-D -> ADP C10H12N5O10P2 + Phosphate + D-carnitinyl-CoA in the cytosol. D-Carnitine-CoA Ligase, no gene assigned.
- 2 H+ [cytosol] + 0.5 O2 [cytosol] + Ubiquinol-8 [cytosol] -> H2O [cytosol] + Ubiquinone-8 [cytosol] + 2 H+ [periplasm]. Cytochrome oxidase bd (ubiquinol-8: 2 protons) (periplasm), no gene assigned.
- 4 H+ [cytosol] + 0.5 O2 [cytosol] + Ubiquinol-8 [cytosol] -> H2O [cytosol] + Ubiquinone-8 [cytosol] + 4 H+ [periplasm]. Cytochrome oxidase bo3 (ubiquinol-8: 4 protons) (periplasm), no gene assigned.
- Formate [periplasm] + 2 H+ [cytosol] + Ubiquinone-8 [cytosol] -> CO2 [cytosol] + Ubiquinol-8 [cytosol] + H+ [periplasm]. Formate dehydrogenase (quinone-8) (periplasm), no gene assigned.
- Glycerol 3-phosphate + Ubiquinone-8 -> Dihydroxyacetone phosphate + Ubiquinol-8 in the cytosol. Glycerol-3-phosphate dehydrogenase (ubiquinone-8), no gene assigned.
- glc-D [periplasm] + H2O [periplasm] + Ubiquinone-8 [cytosol] -> D-Gluconate [periplasm] + Ubiquinol-8 [cytosol] + H+ [periplasm]. Glucose dehydrogenase (ubiquinone-8 as acceptor) (periplasm), no gene assigned.
- Hydrogen [cytosol] + 2 H+ [cytosol] + Ubiquinone-8 [cytosol] -> Ubiquinol-8 [cytosol] + 2 H+ [periplasm]. Hydrogenase (ubiquinone-8: 2 protons) (periplasm), no gene assigned.
- lac-D + Ubiquinone-8 -> Pyruvate + Ubiquinol-8 in the cytosol. D-lactate dehydrogenase, no gene assigned.
- H2O + Pyruvate + Ubiquinone-8 -> CO2 + Acetate + Ubiquinol-8 in the cytosol. Pyruvate oxidase, no gene assigned.
- lac-L + Ubiquinone-8 -> Pyruvate + Ubiquinol-8 in the cytosol. L-Lactate dehydrogenase (ubiquinone) (EC 1.1.2.3), no gene assigned.
- H+ + Nicotinamide adenine dinucleotide - reduced + Ubiquinone-8 -> Nicotinamide adenine dinucleotide + Ubiquinol-8 in the cytosol. NADH dehydrogenase (ubiquinone-8 ), no gene assigned.
- Nicotinamide adenine dinucleotide + Nicotinamide adenine dinucleotide phosphate - reduced -> Nicotinamide adenine dinucleotide phosphate + Nicotinamide adenine dinucleotide - reduced in the cytosol. NAD transhydrogenase (EC 1.6.1.1, 1.6.1.2, 1.6.1.3), no gene assigned.
- 2 H+ [cytosol] + Nitrate [cytosol] + Ubiquinol-8 [cytosol] -> Nitrite [cytosol] + H2O [cytosol] + Ubiquinone-8 [cytosol] + 2 H+ [periplasm]. Nitrate reductase (Ubiquinol-8) (periplasm), no gene assigned.
- 5 H+ + 3 Nicotinamide adenine dinucleotide - reduced + Nitrite -> 2 H2O + Ammonium + 3 Nicotinamide adenine dinucleotide in the cytosol. Nitrite Reductase (NADH) (EC 1.7.1.15, 1.7.1.4), no gene assigned.
- 2 O2 + Ubiquinol-8 -> 2 H+ + 2 Superoxide anion + Ubiquinone-8 in the cytosol. Quinol monooxygenase (Ubiquinol-8), no gene assigned.
- Ubiquinone-8 + Succinate -> Fumarate + Ubiquinol-8 in the cytosol. Succinate dehydrogenase (irreversible), no gene assigned.
- 2 H+ [periplasm] + Nicotinamide adenine dinucleotide - reduced [cytosol] + Nicotinamide adenine dinucleotide phosphate [cytosol] -> 2 H+ [cytosol] + Nicotinamide adenine dinucleotide phosphate - reduced [cytosol] + Nicotinamide adenine dinucleotide [cytosol]. NAD(P) transhydrogenase (periplasm) (EC 1.6.1.1), no gene assigned.
- H+ + Nicotinamide adenine dinucleotide phosphate - reduced + Oxidized thioredoxin -> Nicotinamide adenine dinucleotide phosphate + Reduced thioredoxin in the cytosol. Thioredoxin reductase (NADPH) (EC 1.6.4.5, 1.8.1.9), no gene assigned.
- 2 H+ [cytosol] + Menaquinol 8 [cytosol] + 0.5 O2 [cytosol] -> Menaquinone 8 [cytosol] + H2O [cytosol] + 2 H+ [periplasm]. Cytochrome oxidase bd (menaquinol-8: 2 protons) (periplasm), no gene assigned.
- Glycerol 3-phosphate + Menaquinone 8 -> Menaquinol 8 + Dihydroxyacetone phosphate in the cytosol. Glycerol-3-phosphate dehydrogenase (menaquinone-8), no gene assigned.
- Dimethyl sulfoxide [periplasm] + Menaquinol 8 [cytosol] -> Dimethyl sulfide [periplasm] + Menaquinone 8 [cytosol] + H2O [periplasm]. Dimethyl sulfoxide reductase (Menaquinol 8) (periplasm), no gene assigned.
- Hydrogen [cytosol] + 2 H+ [cytosol] + Menaquinone 8 [cytosol] -> Menaquinol 8 [cytosol] + 2 H+ [periplasm]. Hydrogenase (menaquinone8: 2 protons) (periplasm), no gene assigned.
- 2 H+ [cytosol] + Menaquinol 8 [cytosol] + Nitrate [cytosol] -> Nitrite [cytosol] + Menaquinone 8 [cytosol] + H2O [cytosol] + 2 H+ [periplasm]. Nitrate reductase (Menaquinol-8) (periplasm), no gene assigned.
- lac-L + Menaquinone 8 -> Pyruvate + Menaquinol 8 in the cytosol. L-Lactate dehydrogenase (menaquinone) (EC 1.1.2.3), no gene assigned.
- Menaquinol 8 + 2 O2 -> 2 H+ + Menaquinone 8 + 2 Superoxide anion in the cytosol. Quinol monooxygenase (menaquinol 8), no gene assigned.
- H+ + Menaquinone 8 + Nicotinamide adenine dinucleotide - reduced -> Menaquinol 8 + Nicotinamide adenine dinucleotide in the cytosol. NADH dehydrogenase (menaquinone-8 & 0 protons), no gene assigned.
- H+ + Menaquinol 8 + Trimethylamine N-oxide -> Menaquinone 8 + H2O + Trimethylamine in the cytosol. Trimethylamine N-oxide reductase (menaquinol 8), no gene assigned.
- 4 H+ [cytosol] + Menaquinone 8 [cytosol] + Nicotinamide adenine dinucleotide - reduced [cytosol] -> Menaquinol 8 [cytosol] + Nicotinamide adenine dinucleotide [cytosol] + 3 H+ [periplasm]. NADH dehydrogenase (menaquinone-8 & 3 protons) (periplasm) (EC 1.6.5.3), no gene assigned.
- H+ [periplasm] + Menaquinol 8 [cytosol] + Trimethylamine N-oxide [periplasm] -> Menaquinone 8 [cytosol] + Trimethylamine [periplasm] + H2O [periplasm]. Trimethylamine N-oxide reductase (menaquinol 8) (periplasm), no gene assigned.
- H+ + Menaquinone 8 + Nicotinamide adenine dinucleotide phosphate - reduced -> Nicotinamide adenine dinucleotide phosphate + Menaquinol 8 in the cytosol. NADPH Quinone Reductase (Menaquinone-8), no gene assigned.
- 2-Demethylmenaquinol 8 + Dimethyl sulfoxide -> Dimethyl sulfide + H2O + 2-Demethylmenaquinone 8 in the cytosol. Dimethyl sulfoxide reductase (Demethylmenaquinol 8), no gene assigned.
- 2-Demethylmenaquinone 8 + Glycerol 3-phosphate -> 2-Demethylmenaquinol 8 + Dihydroxyacetone phosphate in the cytosol. Glycerol-3-phosphate dehydrogenase (demethylmenaquinone-8) (EC 1.1.99.5), no gene assigned.
- 2-Demethylmenaquinol 8 [cytosol] + Dimethyl sulfoxide [periplasm] -> Dimethyl sulfide [periplasm] + 2-Demethylmenaquinone 8 [cytosol] + H2O [periplasm]. Dimethyl sulfoxide reductase (Demethylmenaquinol 8) (periplasm), no gene assigned.
- 2-Demethylmenaquinone 8 [cytosol] + Hydrogen [cytosol] + 2 H+ [cytosol] -> 2-Demethylmenaquinol 8 [cytosol] + 2 H+ [periplasm]. Hydrogenase (Demethylmenaquinone-8: 2 protons) (periplasm) (EC 1.18.99.1), no gene assigned.
- 2-Demethylmenaquinol 8 + H+ + Trimethylamine N-oxide -> H2O + Trimethylamine + 2-Demethylmenaquinone 8 in the cytosol. Trimethylamine N-oxide reductase (demethylmenaquinol 8), no gene assigned.
- 2-Demethylmenaquinone 8 [cytosol] + 4 H+ [cytosol] + Nicotinamide adenine dinucleotide - reduced [cytosol] -> 2-Demethylmenaquinol 8 [cytosol] + Nicotinamide adenine dinucleotide [cytosol] + 3 H+ [periplasm]. NADH dehydrogenase (demethylmenaquinone-8 & 3 protons) (periplasm) (EC 1.6.5.3), no gene assigned.
- 2-Demethylmenaquinol 8 [cytosol] + H+ [periplasm] + Trimethylamine N-oxide [periplasm] -> Trimethylamine [periplasm] + 2-Demethylmenaquinone 8 [cytosol] + H2O [periplasm]. Trimethylamine N-oxide reductase (demethylmenaquinol 8) (periplasm), no gene assigned.
- 2-Demethylmenaquinone 8 + H+ + Nicotinamide adenine dinucleotide - reduced -> 2-Demethylmenaquinol 8 + Nicotinamide adenine dinucleotide in the cytosol. NADH dehydrogenase (demethylmenaquinone-8 & 0 protons), no gene assigned.
- 2-Demethylmenaquinone 8 + H+ + Nicotinamide adenine dinucleotide phosphate - reduced -> 2-Demethylmenaquinol 8 + Nicotinamide adenine dinucleotide phosphate in the cytosol. NADPH Quinone Reductase (2-Demethylmenaquinone-8), no gene assigned.

Subsystem: Oxidative Phosphorylation